Aminosugar metabolism in Streptococcus sp GMD5S
Subsystem of AGORA2 Streptococcus sp GMD5S, a genome-scale metabolic model of Streptococcus sp GMD5S, version 2.01. It holds 15 reactions and 15 genes.

1. N-Acetylneuraminate lyase, EC 4.1.3.3
   N-acetylneuraminate => N-acetyl-D-mannosamine + Pyruvate  (cytosol)
   Genes: GMD5S_RS0205575

2. N-Acetyl-D-Mannosamine Kinase, EC 2.7.1.60
   N-acetyl-D-mannosamine + ATP => N-acetyl-D-mannosamine 6-phosphate(2-) + ADP + H+  (cytosol)
   Genes: GMD5S_RS0207485 or GMD5S_RS0205570

3. N-acetylmannosamine 6-phosphate epimerase, EC 5.1.3.9
   N-acetyl-D-mannosamine 6-phosphate(2-) <=> N-acetyl-D-glucosamine 6-phosphate(2-)  (cytosol)
   Genes: GMD5S_RS0205605

4. N-Acetylglucosamine-6-Phosphate Deacetylase, EC 3.5.1.25
   N-acetyl-D-glucosamine 6-phosphate(2-) + H2O => Acetate + D-Glucosamine 6-phosphate  (cytosol)
   Genes: GMD5S_RS0207705

5. Glucosamine-6-Phosphate Deaminase, EC 3.5.99.6
   D-Glucosamine 6-phosphate + H2O => D-Fructose 6-phosphate + Ammonium  (cytosol)
   Genes: GMD5S_RS0204245

6. Glutamine-Fructose-6-Phosphate Transaminase, EC 2.6.1.16
   D-Fructose 6-phosphate + L-glutamine => D-Glucosamine 6-phosphate + L-glutamate  (cytosol)
   Genes: GMD5S_RS0200860

7. UDP-N-acetyl-D-glucosamine 2-epimerase (Hydrolysis), EC 3.2.1.183, 5.1.3.14, 5.1.3.7
   H2O + UDP-N-acetyl-alpha-D-glucosamine(2-) <=> N-acetyl-D-mannosamine + H+ + UDP  (cytosol)
   Genes: GMD5S_RS0208085

8. Hexosaminidase, EC 3.2.1.52
   N,N-diacetylchitobiose + H2O <=> 2 N-acetyl-D-glucosamine  (cytosol)
   Genes: GMD5S_RS0206695

9. CMP Sialic Acid Synthase, EC 2.7.7.43
   N-acetylneuraminate + CTP => CMP-N-acetyl-beta-neuraminate(2-) + Diphosphate  (cytosol)
   Genes: GMD5S_RS0202705

10. UDP-N-Acetylglucosamine Diphosphorylase, EC 2.7.7.23
   N-Acetyl-D-glucosamine 1-phosphate + H+ + UTP => Diphosphate + UDP-N-acetyl-alpha-D-glucosamine(2-)  (cytosol)
   Genes: GMD5S_RS0205400 and GMD5S_RS0205400

11. UDP-N-acetylglucosamine 2-epimerase, EC 5.1.3.14
   UDP-N-acetyl-alpha-D-glucosamine(2-) <=> UDP-N-acetyl-D-mannosamine  (cytosol)
   Genes: GMD5S_RS0208085

12. beta-1,4-N-acetylmannosaminyltransferase, EC 2.4.1.187
   UDP-N-acetyl-D-mannosamine + Undecaprenyl diphospho N-acetyl-glucosamine <=> N-Acetyl-beta-D-mannosaminyl-1,4-N-acetyl-D- glucosaminyldiphosphoundecaprenol + H+ + UDP  (cytosol)

13. UDP-N-Acetylglucosamine 4-Epimerase, EC 5.1.3.7
   UDP-N-acetyl-alpha-D-glucosamine(2-) <=> UDP-N-acetyl-D-galactosamine(2-)  (cytosol)
   Genes: GMD5S_RS0206390

14. UDP-N-acetylglucosamine 1-carboxyvinyltransferase (EC 2.5.1.7)
   Phosphoenolpyruvate + UDP-N-acetyl-alpha-D-glucosamine(2-) <=> phosphate + UDP-N-acetyl-3-O-(1-carboxyvinyl)-D-glucosamine  (cytosol)
   Genes: GMD5S_RS0204135 or GMD5S_RS0203220

15. UDPgalactopyranose mutase, EC 5.4.99.9
   UDP-D-galactose(2-) => UDP-D-galacto-1,4-furanose  (cytosol)
   Genes: GMD5S_RS0200470